One subsystem of Bacteroides sp. 20_3 (Tharos-ux/miscoto_tp), a genome-scale metabolic model of Parabacteroides sp. 20_3: 97 reactions and 113 genes.

- H2O + ATP → H+ + phosphate + ADP in the cytosol. DM atp(c), no gene assigned.
- → DNA replication in the cytosol. DNA replication, encoded by 0000000.0.peg.1171 or (0000000.0.peg.1365 and 0000000.0.peg.1502 and 0000000.0.peg.4103) or 0000000.0.peg.1729 or 0000000.0.peg.1788 or (0000000.0.peg.1937 and 0000000.0.peg.3964) or 0000000.0.peg.2004 or 0000000.0.peg.218 or 0000000.0.peg.2468 or 0000000.0.peg.2644 or 0000000.0.peg.2669 or 0000000.0.peg.2888 or 0000000.0.peg.2993 or 0000000.0.peg.3098 or 0000000.0.peg.3831 or 0000000.0.peg.3866 or 0000000.0.peg.4015 or (0000000.0.peg.403 and 0000000.0.peg.4290) or 0000000.0.peg.4071 or (0000000.0.peg.4087 and 0000000.0.peg.4815 and 0000000.0.peg.4922) or 0000000.0.peg.4403 or 0000000.0.peg.4784 or 0000000.0.peg.4915 or 0000000.0.peg.536 or 0000000.0.peg.621 or 0000000.0.peg.667.
- → Protein biosynthesis in the cytosol. Protein biosynthesis, encoded by 0000000.0.peg.1037 and 0000000.0.peg.1066 and 0000000.0.peg.1247 and 0000000.0.peg.1248 and 0000000.0.peg.1360 and 0000000.0.peg.1361 and 0000000.0.peg.1362 and 0000000.0.peg.1542 and 0000000.0.peg.1583 and 0000000.0.peg.1891 and 0000000.0.peg.2299 and 0000000.0.peg.2302 and 0000000.0.peg.2536 and 0000000.0.peg.2831 and 0000000.0.peg.2930 and 0000000.0.peg.3100 and 0000000.0.peg.3101 and 0000000.0.peg.3127 and 0000000.0.peg.3128 and 0000000.0.peg.3130 and 0000000.0.peg.3337 and 0000000.0.peg.3505 and 0000000.0.peg.3573 and 0000000.0.peg.3669 and 0000000.0.peg.41 and 0000000.0.peg.4245 and 0000000.0.peg.4379 and 0000000.0.peg.4380 and 0000000.0.peg.4381 and 0000000.0.peg.4389 and 0000000.0.peg.4400 and 0000000.0.peg.4446 and 0000000.0.peg.4464 and 0000000.0.peg.4466 and 0000000.0.peg.4467 and 0000000.0.peg.4468 and 0000000.0.peg.4469 and 0000000.0.peg.4473 and 0000000.0.peg.4474 and 0000000.0.peg.4475 and 0000000.0.peg.4476 and 0000000.0.peg.4477 and 0000000.0.peg.4478 and 0000000.0.peg.4479 and 0000000.0.peg.4480 and 0000000.0.peg.4481 and 0000000.0.peg.4482 and 0000000.0.peg.4483 and 0000000.0.peg.4484 and 0000000.0.peg.4486 and 0000000.0.peg.4487 and 0000000.0.peg.4488 and 0000000.0.peg.4489 and 0000000.0.peg.4490 and 0000000.0.peg.4491 and 0000000.0.peg.4492 and 0000000.0.peg.4493 and 0000000.0.peg.4494 and 0000000.0.peg.4496 and 0000000.0.peg.4497 and 0000000.0.peg.4562 and 0000000.0.peg.4709 and 0000000.0.peg.4736 and 0000000.0.peg.499 and 0000000.0.peg.540 and 0000000.0.peg.541 and 0000000.0.peg.542 and 0000000.0.peg.622 and 0000000.0.peg.669 and 0000000.0.peg.823 and 0000000.0.peg.877 and 0000000.0.peg.887.
- → RNA transcription in the cytosol. RNA transcription, encoded by 0000000.0.peg.1300 and 0000000.0.peg.2535 and 0000000.0.peg.2791 and 0000000.0.peg.38 and 0000000.0.peg.3933 and 0000000.0.peg.4377 and 0000000.0.peg.4378 and 0000000.0.peg.4465 and 0000000.0.peg.4775 and 0000000.0.peg.603.
Boundary reactions, cytosol, leaves the system: Protoheme.
Boundary reactions, extracellular, both ways: 2-Hydroxyphenylacetate; 4-hydroxybenzoate; acetate; N-acetylneuraminate; Adenosine; Adenosylcobalamin; L-arabinose; Arabinotriose; L-argininium(1+); Arsenobetaine; L-asparagine; calcium(2+); Cob(I)alamin; Cob(II)alamin; Cadmium; N,N-diacetylchitobiose; Chloride; carbon dioxide; Co2+; chromate; crotonobetaine; Cu2+; Cytidine; 2-deoxyadenosine; Deoxycytidine; laurate; Dextrin; Deoxyguanosine; Deoxyinosine; Deoxyuridine; Fe2+; Fe3+; Formate; Fumarate; D-Galactose; gamma-butyrobetaine; glycolaldehyde; D-gluconate; Glycine; glycine betaine; Glycerol; Glycyl-L-methionine; proton; Hydrogen; Water; Hexadecanoate (n-C16:0); Hg2+; Inosine; Isobutyrate, 2-Methylpropanoate; Isocaproate; Isovalerate, 3-Methylbutanoate; potassium; (R)-lactate; L-leucine; L-lysinium(1+); mannotriose (beta-1,4); L-methionine; magnesium; Mn2+; Sodium; Nicotinate; Ammonium; Nitrite; Nitrate; O2; octadecanoate (n-C18:0); Ornithine; Lead; Protoheme; hydrogenphosphate; propionate; Diphosphate; L-proline; Putrescine; Pyridoxal; L-Rhamnose; L-serine; sulfate; Spermidine; Stachyose; Succinate; Taurine; L-threonine; Thymidine; tetradecanoate (n-C14:0); Urea; Uridine; L-valine; Xanthine; aldehydo-D-xylose; Zinc.
Boundary reactions, cytosol, both ways: Produced biomass.

Genes: 0000000.0.peg.1171, 0000000.0.peg.1365, 0000000.0.peg.1502, 0000000.0.peg.4103, 0000000.0.peg.1729, 0000000.0.peg.1788, 0000000.0.peg.1937, 0000000.0.peg.3964, 0000000.0.peg.2004, 0000000.0.peg.218, 0000000.0.peg.2468, 0000000.0.peg.2644, 0000000.0.peg.2669, 0000000.0.peg.2888, 0000000.0.peg.2993, 0000000.0.peg.3098, 0000000.0.peg.3831, 0000000.0.peg.3866, 0000000.0.peg.4015, 0000000.0.peg.403, 0000000.0.peg.4290, 0000000.0.peg.4071, 0000000.0.peg.4087, 0000000.0.peg.4815, 0000000.0.peg.4922, 0000000.0.peg.4403, 0000000.0.peg.4784, 0000000.0.peg.4915, 0000000.0.peg.536, 0000000.0.peg.621, 0000000.0.peg.667, 0000000.0.peg.1037, 0000000.0.peg.1066, 0000000.0.peg.1247, 0000000.0.peg.1248, 0000000.0.peg.1360, 0000000.0.peg.1361, 0000000.0.peg.1362, 0000000.0.peg.1542, 0000000.0.peg.1583, 0000000.0.peg.1891, 0000000.0.peg.2299, 0000000.0.peg.2302, 0000000.0.peg.2536, 0000000.0.peg.2831, 0000000.0.peg.2930, 0000000.0.peg.3100, 0000000.0.peg.3101, 0000000.0.peg.3127, 0000000.0.peg.3128, 0000000.0.peg.3130, 0000000.0.peg.3337, 0000000.0.peg.3505, 0000000.0.peg.3573, 0000000.0.peg.3669, 0000000.0.peg.41, 0000000.0.peg.4245, 0000000.0.peg.4379, 0000000.0.peg.4380, 0000000.0.peg.4381, 0000000.0.peg.4389, 0000000.0.peg.4400, 0000000.0.peg.4446, 0000000.0.peg.4464, 0000000.0.peg.4466, 0000000.0.peg.4467, 0000000.0.peg.4468, 0000000.0.peg.4469, 0000000.0.peg.4473, 0000000.0.peg.4474, 0000000.0.peg.4475, 0000000.0.peg.4476, 0000000.0.peg.4477, 0000000.0.peg.4478, 0000000.0.peg.4479, 0000000.0.peg.4480, 0000000.0.peg.4481, 0000000.0.peg.4482, 0000000.0.peg.4483, 0000000.0.peg.4484, 0000000.0.peg.4486, 0000000.0.peg.4487, 0000000.0.peg.4488, 0000000.0.peg.4489, 0000000.0.peg.4490, 0000000.0.peg.4491, 0000000.0.peg.4492, 0000000.0.peg.4493, 0000000.0.peg.4494, 0000000.0.peg.4496, 0000000.0.peg.4497, 0000000.0.peg.4562, 0000000.0.peg.4709, 0000000.0.peg.4736, 0000000.0.peg.499, 0000000.0.peg.540, 0000000.0.peg.541, 0000000.0.peg.542, 0000000.0.peg.622, 0000000.0.peg.669, 0000000.0.peg.823, 0000000.0.peg.877, 0000000.0.peg.887, 0000000.0.peg.1300, 0000000.0.peg.2535, 0000000.0.peg.2791, 0000000.0.peg.38, 0000000.0.peg.3933, 0000000.0.peg.4377, 0000000.0.peg.4378, 0000000.0.peg.4465, 0000000.0.peg.4775, 0000000.0.peg.603

Subsystem: Exchange/demand reaction